One subsystem of AGORA2 Salmonella enterica subsp enterica serovar Gallinarum str 287 91, a genome-scale metabolic model of Salmonella enterica subsp enterica serovar Gallinarum str 287 91, version 2.01: 13 reactions and 14 genes.

- N6-(1,2-Dicarboxyethyl)-AMP ⇌ AMP + Fumarate in the cytosol. adenylsuccinate lyase (EC 4.3.2.2), encoded by (WP_000423759.1 or SG_RS09565) or (SG_RS09565 or WP_000423759.1).
- (S)-2-[5-Amino-1-(5-phospho-D-ribosyl)imidazole-4-carboxamido]succinate ⇌ 5-Amino-1-(5-Phospho-D-ribosyl)imidazole-4-carboxamide + Fumarate in the cytosol. adenylosuccinate lyase (EC 4.3.2.2), encoded by (SG_RS09565 or WP_000423759.1) or (SG_RS09565 or WP_000423759.1).
- 10-Formyltetrahydrofolate + 5-Amino-1-(5-Phospho-D-ribosyl)imidazole-4-carboxamide ⇌ 5-Formamido-1-(5-phospho-D-ribosyl)imidazole-4-carboxamide + 5,6,7,8-Tetrahydrofolate in the cytosol. Phosphoribosylaminoimidazolecarboxamide Formyltransferase (EC 2.1.2.3), encoded by 550538.5.3640_12.peg.
- Water + IMP ⇌ 5-Formamido-1-(5-phospho-D-ribosyl)imidazole-4-carboxamide in the cytosol. IMP Cyclohydrolase (EC 2.1.2.3, 3.5.4.10), encoded by 550538.5.3640_12.peg.
- L-glutamine + Water + 5-Phospho-alpha-D-ribose 1-diphosphate → L-glutamate + Diphosphate + 5-Phospho-beta-D-ribosylamine in the cytosol. Glutamine Phosphoribosyldiphosphate Amidotransferase (EC 2.4.2.14), encoded by 550538.5.2536.peg.
- ATP + Glycine + 5-Phospho-beta-D-ribosylamine → ADP + N1-(5-Phospho-D-ribosyl)glycinamide + proton + hydrogenphosphate in the cytosol. phosphoribosylglycinamide synthetase (EC 6.3.4.13), encoded by 550538.5.3641.peg.
- 10-Formyltetrahydrofolate + N1-(5-Phospho-D-ribosyl)glycinamide → N2-Formyl-N1-(5-phospho-D-ribosyl)glycinamide + proton + 5,6,7,8-Tetrahydrofolate in the cytosol. phosphoribosylglycinamide formyltransferase, irreversible (EC 2.1.2.2), encoded by 550538.5.1253_4.peg or 550538.5.2683_3.peg.
- ATP + N2-Formyl-N1-(5-phospho-D-ribosyl)glycinamide + L-glutamine + Water → ADP + 2-(Formamido)-N1-(5-phospho-D-ribosyl)acetamidine + L-glutamate + proton + hydrogenphosphate in the cytosol. Phosphoribosylformylglycinamidine Synthase (EC 6.3.5.3), encoded by 550538.5.2754_5_6.peg or 550538.5.2754_5_6.peg.
- ATP + 2-(Formamido)-N1-(5-phospho-D-ribosyl)acetamidine → ADP + 5-amino-1-(5-phospho-D-ribosyl)imidazole + 2 proton + hydrogenphosphate in the cytosol. phosphoribosylaminoimidazole synthase (EC 6.3.3.1), encoded by 550538.5.2682_8.peg.
- 5-amino-1-(5-phospho-D-ribosyl)imidazole + ATP + Bicarbonate → 5-amino-1-(5-phospho-D-ribosyl)imidazole-4-carboxylate + ADP + proton + hydrogenphosphate in the cytosol. Phosphoribosylaminoimidazole carboxylase (EC 4.1.1.21), encoded by 550538.5.595_15.peg.
- 5-amino-1-(5-phospho-D-ribosyl)imidazole-4-carboxylate + L-aspartate + ATP → (S)-2-[5-Amino-1-(5-phospho-D-ribosyl)imidazole-4-carboxamido]succinate + ADP + proton + hydrogenphosphate in the cytosol. phosphoribosylaminoimidazolesuccinocarboxamide synthase (EC 6.3.2.6), encoded by 550538.5.2667_10.peg.
- ATP + Formate + N1-(5-Phospho-D-ribosyl)glycinamide → ADP + N2-Formyl-N1-(5-phospho-D-ribosyl)glycinamide + proton + hydrogenphosphate in the cytosol. GAR transformylase-T (EC 2.1.2.-), encoded by WP_000173421.1 or SG_RS05930.
- ATP + Inosine → ADP + proton + IMP in the cytosol. Insosine Kinase (EC 2.7.1.73), encoded by SG_RS02515.

Genes: WP_000423759.1, SG_RS09565, 550538.5.3640_12.peg, 550538.5.595_15.peg, 550538.5.1253_4.peg, 550538.5.2683_3.peg, WP_000173421.1, SG_RS05930, 550538.5.2536.peg, SG_RS02515, 550538.5.3641.peg, 550538.5.2682_8.peg, 550538.5.2667_10.peg, 550538.5.2754_5_6.peg

Subsystem: Purine synthesis